One subsystem of Path2Models BMID000000142245, a genome-scale metabolic model of Chlamydia trachomatis IU824: 48 reactions and 38 genes.
The model assigns no subsystems; reactions are grouped by the KEGG pathway of their KEGG reaction, so a group may be only a fragment of its pathway. Arrows are two-way because the pipeline did not curate directions.

- pyruvate + ATP ⇌ H(+) + ADP + phosphoenolpyruvate in the intracellular. ATP:pyruvate 2-O-phosphotransferase (EC 2.7.1.40), encoded by BN197_3341 or BN197_5081 or MetaCyc_GJU4_351_MONOMER.
- H(+) + pyruvate + GTP ⇌ H(+) + GDP(2-) + phosphoenolpyruvate in the intracellular. GTP:pyruvate 2-O-phosphotransferase (EC 2.7.1.40), encoded by BN197_3341 or BN197_5081.
- thioredoxin + GDP(2-) ⇌ thioredoxin disulfide + H2O + dGDP in the intracellular. 2'-Deoxyguanosine 5'-diphosphate:oxidized-thioredoxin 2'-oxidoreductase (EC 1.17.4.1), encoded by BN197_8401 or BN197_8411 or MetaCyc_GJU4_880_MONOMER or MetaCyc_GJU4_881_MONOMER.
- dGDP + ADP ⇌ ATP + dGMP(2-) in the intracellular. ATP:dGMP phosphotransferase (EC 2.7.4.12, 2.7.4.8), encoded by BN197_0301.
- H2O + dGMP(2-) ⇌ 2'-deoxyguanosine + phosphate in the intracellular. 2'-Deoxyguanosine 5'-monophosphate phosphohydrolase (EC 3.1.3.2, 3.1.3.31, 3.1.3.5, 3.1.3.6, 3.6.1.11), encoded by BN197_2171.
- H(+) + dGMP(2-) + ADP ⇌ ATP + 2'-deoxyguanosine in the intracellular. ATP:deoxyguanosine 5'-phosphotransferase (EC 2.7.1.113, 2.7.1.74), encoded by BN197_2171.
- H2O + dGTP(3-) ⇌ H(+) + diphosphate(3-) + dGMP(2-) in the intracellular. 2'-Deoxyguanosine 5'-triphosphate diphosphohydrolase (EC 3.5.4.25, 3.6.1.-, 3.6.1.19, 3.6.1.23, 3.6.1.55, 3.6.1.56), encoded by BN197_6141.
- ATP + A 3'-phosphopolynucleotide ⇌ diphosphate(3-) + A 3'-phosphopolynucleotide in the intracellular. ATP:polynucleotide adenylyltransferase (EC 2.7.7.19, 2.7.7.48, 2.7.7.6), encoded by BN197_3141 or BN197_3151 or BN197_5151.
- A 3'-phosphopolynucleotide + phosphate ⇌ A 3'-phosphopolynucleotide + ADP in the intracellular. polyribonucleotide:phosphate adenylyltransferase (EC 2.7.7.8), encoded by BN197_8551.
- A 3'-phosphopolynucleotide + phosphate ⇌ GDP(2-) + A 3'-phosphopolynucleotide in the intracellular. polyribonucleotide:phosphate guanylyltransferase (EC 2.7.7.8), encoded by BN197_8551.
- A 3'-phosphopolynucleotide + GTP ⇌ diphosphate(3-) + A 3'-phosphopolynucleotide in the intracellular. GTP:RNA guanylyltransferase (DNA-directed) (EC 2.7.7.48, 2.7.7.6), encoded by BN197_3141 or BN197_3151 or BN197_5151.
- diphosphate(3-) + DNA ⇌ dATP + DNA in the intracellular. Deoxyadenosine 5'-triphosphate:DNA deoxynucleotidyltransferase (DNA-directed) (EC 2.7.7.7), encoded by BN197_0481 or BN197_0761 or BN197_1861 or BN197_2611 or BN197_3361 or BN197_5001 or BN197_5441 or BN197_5531.
- ATP + dADP ⇌ dATP + ADP in the intracellular. ATP:dADP phosphotransferase (EC 2.7.4.6), encoded by BN197_5081 or BN197_3341 or MetaCyc_GJU4_531_MONOMER.
- pyruvate + dATP ⇌ H(+) + dADP + phosphoenolpyruvate in the intracellular. dATP:pyruvate 2-O-phosphotransferase (EC 2.7.1.40), encoded by BN197_3341 or BN197_5081.
- thioredoxin + ADP ⇌ thioredoxin disulfide + H2O + dADP in the intracellular. 2'-Deoxyadenosine 5'-diphosphate:oxidized-thioredoxin 2'-oxidoreductase (EC 1.17.4.1), encoded by BN197_8401 or BN197_8411 or MetaCyc_GJU4_880_MONOMER or MetaCyc_GJU4_881_MONOMER.
- dADP + ADP ⇌ ATP + dAMP in the intracellular. ATP:dAMP phosphotransferase (EC 2.7.4.11, 2.7.4.3), encoded by BN197_1291.
- H2O + dAMP ⇌ 2'-deoxyadenosine + phosphate in the intracellular. 2'-Deoxyadenosine 5'-monophosphate phosphohydrolase (EC 3.1.3.5), encoded by BN197_2171.
- H(+) + dAMP + ADP ⇌ ATP + 2'-deoxyadenosine in the intracellular. ATP:deoxyadenosine 5'-phosphotransferase (EC 2.7.1.74, 2.7.1.76), encoded by BN197_2171.
- pyruvate + dGTP(3-) ⇌ H(+) + dGDP + phosphoenolpyruvate in the intracellular. dGTP:pyruvate 2-O-phosphotransferase (EC 2.7.1.40), encoded by BN197_3341 or BN197_5081.
- H(+) + ATP + dGDP ⇌ dGTP(3-) + ADP in the intracellular. ATP:dGDP phosphotransferase (EC 2.7.4.6), encoded by BN197_5081 or BN197_3341 or MetaCyc_GJU4_531_MONOMER.
- diphosphate(3-) + DNA ⇌ dGTP(3-) + DNA in the intracellular. Deoxyguanosine 5'-triphosphate:DNA deoxynucleotidyltransferase (DNA-directed) (EC 2.7.7.7), encoded by BN197_0481 or BN197_0761 or BN197_1861 or BN197_2611 or BN197_3361 or BN197_5001 or BN197_5441 or BN197_5531.
- H2O + ITP(3-) ⇌ H(+) + diphosphate(3-) + IMP(2-) in the intracellular. Inosine 5'-triphosphate pyrophosphohydrolase (EC 3.6.1.-, 3.6.1.19, 3.6.1.8), encoded by BN197_6141.
- inosine + phosphate ⇌ IMP(2-) + H2O in the intracellular. Inosine 5'-monophosphate phosphohydrolase (EC 3.1.3.1, 3.1.3.31, 3.1.3.5), encoded by BN197_2171 or MetaCyc_GJU4_229_MONOMER.
- H(+) + NADH(2-) + 5'-xanthylate(2-) ⇌ IMP(2-) + H2O + NAD(+) in the intracellular. IMP:NAD+ oxidoreductase (EC 1.1.1.205), no gene assigned.
- H(+) + IMP(2-) + L-aspartate(1-) + GTP ⇌ 2 H(+) + GDP(2-) + N(6)-(1,2-dicarboxylatoethyl)-AMP(4-) + phosphate in the intracellular. IMP:L-aspartate ligase (GDP-forming) (EC 6.3.4.4), no gene assigned.
- AMP + fumarate(2-) ⇌ N(6)-(1,2-dicarboxylatoethyl)-AMP(4-) in the intracellular. N6-(1,2-dicarboxyethyl)AMP AMP-lyase (fumarate-forming) (EC 4.3.2.2), no gene assigned.
- H(+) + GMP(3-) + ATP ⇌ GDP(2-) + ADP in the intracellular. ATP:GMP phosphotransferase (EC 2.7.4.8), encoded by BN197_0301 or MetaCyc_GJU4_31_MONOMER.
- H(+) + GTP + ADP ⇌ ATP + GDP(2-) in the intracellular. ATP:GDP phosphotransferase (EC 2.7.4.6, 2.7.4.8), encoded by BN197_5081 or BN197_3341 or MetaCyc_GJU4_531_MONOMER.
- H2O + GTP ⇌ H(+) + diphosphate(3-) + GMP(3-) in the intracellular. GTP diphosphohydrolase (diphosphate-forming) (EC 3.5.4.25, 3.6.1.19, 3.6.1.55, 3.6.1.8, 3.6.1.9), encoded by BN197_6141.
- guanosine + phosphate ⇌ GMP(3-) + H2O in the intracellular. Guanosine 5'-monophosphate phosphohydrolase (EC 3.1.3.1, 3.1.3.2, 3.1.3.25, 3.1.3.31, 3.1.3.5, 3.1.3.6, 3.6.1.11), encoded by BN197_2171 or MetaCyc_GJU4_229_MONOMER.
- guanine + 5-phosphoribosyl diphosphate ⇌ diphosphate(3-) + GMP(3-) in the intracellular. GMP:diphosphate 5-phospho-alpha-D-ribosyltransferase (EC 2.4.2.22, 2.4.2.7, 2.4.2.8), no gene assigned.
- H2O + 5'-xanthylate(2-) + ATP + L-glutamine zwitterion ⇌ 2 H(+) + diphosphate(3-) + GMP(3-) + AMP + L-glutamate in the intracellular. Xanthosine-5'-phosphate:L-glutamine amido-ligase (AMP-forming) (EC 6.3.4.1, 6.3.5.2), no gene assigned.
- 2 H(+) + diphosphate(3-) + GMP(3-) + AMP ⇌ NH4(+) + 5'-xanthylate(2-) + ATP in the intracellular. Xanthosine-5'-phosphate:ammonia ligase (AMP-forming) (EC 6.3.4.1, 6.3.5.2), no gene assigned.
- H2O + 5'-xanthylate(2-) ⇌ xanthosine + phosphate in the intracellular. Xanthosine 5'-phosphate phosphohydrolase (EC 3.1.3.5), encoded by BN197_2171 or MetaCyc_GJU4_229_MONOMER.
- H(+) + diphosphate(3-) + 5'-xanthylate(2-) ⇌ XTP(3-) + H2O in the intracellular. XTP pyrophosphohydrolase (EC 3.6.1.-, 3.6.1.19), encoded by BN197_6141.
- dITP + H2O ⇌ H(+) + diphosphate(3-) + dIMP in the intracellular. 2'-Deoxyinosine-5'-triphosphate pyrophosphohydrolase (EC 3.6.1.-, 3.6.1.19), encoded by BN197_6141.
- adenine + 5-phosphoribosyl diphosphate ⇌ diphosphate(3-) + AMP in the intracellular. AMP:diphosphate phospho-D-ribosyltransferase (EC 2.4.2.7, 2.4.2.8), no gene assigned.
- ATP + ADP ⇌ ATP + ADP in the intracellular. ATP:ADP phosphatransferase (EC 2.4.2.12, 2.7.4.6, 3.6.4.10), encoded by BN197_5081 or BN197_3341.
- AMP + ATP ⇌ 2 ADP in the intracellular. ATP:AMP phosphotransferase (EC 2.7.4.3), encoded by BN197_1291 or MetaCyc_GJU4_132_MONOMER.
- H(+) + ATP + IDP ⇌ ITP(3-) + ADP in the intracellular. ATP:IDP phosphotransferase (EC 2.7.4.6), encoded by BN197_5081.
- dIDP + ATP ⇌ dITP + ADP in the intracellular. ATP:dIDP phosphotransferase (EC 2.7.4.6), encoded by BN197_5081.
- H2O + ATP ⇌ H(+) + ADP + phosphate in the intracellular. ATP phosphohydrolase (EC 3.6.3.6), encoded by BN197_3041 or BN197_3051 or BN197_3061 or BN197_3071 or BN197_3081 or BN197_3101 or MetaCyc_GJU4_935_MONOMER or MetaCyc_GJU4_641_MONOMER.
- H(+) + 3'-phosphoadenosine-5'-phosphosulfate + ADP ⇌ adenosine 5'-phosphosulfate + ATP in the intracellular. ATP:adenylylsulfate 3'-phosphotransferase (EC 2.7.1.25), encoded by BN197_7841.
- H(+) + AMP + ADP ⇌ adenosine + ATP in the intracellular. ATP:adenosine 5'-phosphotransferase (EC 2.7.1.20, 2.7.1.74), encoded by BN197_2171.
- adenosine + phosphate ⇌ AMP + H2O in the intracellular. Adenosine 5'-monophosphate phosphohydrolase (EC 3.1.3.1, 3.1.3.2, 3.1.3.31, 3.1.3.5, 3.1.3.6, 3.6.1.11, 3.6.1.5, 3.6.1.9), encoded by BN197_2171 or MetaCyc_GJU4_229_MONOMER.
- adenosine + phosphate ⇌ adenine + alpha-D-ribose 1-phosphate(2-) in the intracellular. Adenosine:phosphate alpha-D-ribosyltransferase (EC 2.4.2.1, 2.4.2.28), no gene assigned.
- adenine + D-ribose 5-phosphate ⇌ AMP + H2O in the intracellular. AMP phosphoribohydrolase (EC 3.2.2.4), encoded by BN197_7611 or MetaCyc_GJU4_799_MONOMER.
- guanine + alpha-D-ribose 1-phosphate(2-) ⇌ guanosine + phosphate in the intracellular. guanosine:phosphate alpha-D-ribosyltransferase (EC 2.4.2.1, 2.4.2.15), no gene assigned.

Subsystem: Purine metabolism